# Cardiolipin Biosynthesis CL(i-14:0/18:2(9Z,11Z)/21:0/i-22:0) (SMP0324173)

Organism: Mus musculus
Category: Metabolite Pathway / Metabolic

## Description
Cardiolipin (CL) is an important component of the inner mitochondrial membrane where it constitutes about 20% of the total lipid composition. It is essential for the optimal function of numerous enzymes that are involved in mitochondrial energy metabolism (Wikipedia). Cardiolipin biosynthesis occurs mainly in the mitochondria, but there also exists an alternative synthesis route for CDP-diacylglycerol that takes place in the endoplasmic reticulum. This second route may supplement this pathway. All membrane-localized enzymes are coloured dark green in the image. First, dihydroxyacetone phosphate (or glycerone phosphate) from glycolysis is used by the cytosolic enzyme glycerol-3-phosphate dehydrogenase [NAD(+)] to synthesize sn-glycerol 3-phosphate. Second, the mitochondrial outer membrane enzyme glycerol-3-phosphate acyltransferase esterifies an acyl-group to the sn-1 position of sn-glycerol 3-phosphate to form 1-acyl-sn-glycerol 3-phosphate (lysophosphatidic acid or LPA). Third, the enzyme 1-acyl-sn-glycerol-3-phosphate acyltransferase converts LPA into phosphatidic acid (PA or 1,2-diacyl-sn-glycerol 3-phosphate) by esterifying an acyl-group to the sn-2 position of the glycerol backbone. PA is then transferred to the inner mitochondrial membrane to continue cardiolipin synthesis. Fourth, magnesium-dependent phosphatidate cytidylyltransferase catalyzes the conversion of PA into CDP-diacylglycerol. Fifth, CDP-diacylglycerol--glycerol-3-phosphate 3-phosphatidyltransferase synthesizes phosphatidylglycerophosphate (PGP). Sixth, phosphatidylglycerophosphatase and protein-tyrosine phosphatase dephosphorylates PGP to form phosphatidylglycerol (PG). Last, cardiolipin synthase catalyzes the synthesis of cardiolipin by transferring a phosphatidyl group from a second CDP-diacylglycerol to PG. It requires a divalent metal cation cofactor.

## References
PMID 3027100, PMID 3755721, PMID 3015943, PMID 1721057, PMID 16682971, PMID 16141072